Citric Acid Cycle in an organism or community that the file does not name
Subsystem of ModelinRefCondition_pppg9 (SystemsBioinformatics/cbmpy), a genome-scale metabolic model of an organism or community that the file does not name. It holds 7 reactions.
The model file names no subsystems; reactions are grouped by the subsystem or pathway that their identifiers have in BiGG, VMH, KEGG or MetaCyc, so a group may be only a fragment of its pathway.

1. isocitrate dehydrogenase (NADP)
   Nicotinamide adenine dinucleotide phosphate + Isocitrate → CO2 + Nicotinamide adenine dinucleotide phosphate - reduced + 2-Oxoglutarate  (cytosol)

2. 2 oxoglutarate decarboxylase, EC 4.1.1.71
   2-Oxoglutarate + H+ → CO2 + Succinic semialdehyde  (cytosol)

3. Succinate dehydrogenase, EC 1.3.5.1
   Succinate [cytosol] + Flavin adenine dinucleotide oxidized [cytosol] ⇌ FADH2 [extracellular space] + Fumarate [cytosol]

4. fumarase, EC 4.2.1.2
   H2O + Fumarate ⇌ L-Malate  (cytosol)

5. malate dehydrogenase, EC 1.1.1.299, 1.1.1.37
   Nicotinamide adenine dinucleotide + L-Malate ⇌ H+ + Nicotinamide adenine dinucleotide - reduced + Oxaloacetate  (cytosol)

6. citrate synthase, EC 2.3.3.1, 2.3.3.16, 2.3.3.3
   H2O + Acetyl-CoA + Oxaloacetate → H+ + Coenzyme A + Citrate  (cytosol)

7. succinyl-CoA synthetase (ADP-forming), EC 6.2.1.5
   ATP + Coenzyme A + Succinate ⇌ ADP + Phosphate + Succinyl-CoA  (cytosol)